One subsystem of 2702.506 (emmamglass/bacterialvaginosis_interactions), a genome-scale metabolic model of Gardnerella vaginalis: 9 reactions and 6 genes.
The model file names no subsystems; reactions are grouped by the subsystem or pathway that their identifiers have in BiGG, VMH, KEGG or MetaCyc, so a group may be only a fragment of its pathway.
Gene identifiers with a prefix, such as gvg:HMPREF0421_21108, appear to be sequence matches in KEGG and can belong to other species.

1. Hydroxymethylglutaryl-Coa Reductase, EC 1.1.1.88
   Mevalonic acid + 2 NAD + CoA <=> HMG-CoA + 2 NADH + 2 H+  (cytosol)
   Genes: gvg:HMPREF0421_21108

2. Atp:(R)-5-Diphosphomevalonate Carboxy-Lyase (Adding Atp; Isopentenyl-Diphosphate-Forming), EC 4.1.1.33
   5-diphosphomevalonate + ATP => Isopentenyldiphosphate + ADP + Phosphate + CO2  (cytosol)
   Genes: gvh:HMPREF9231_0384

3. Di-Trans,Poly-Cis-Decaprenyl-Diphosphate:Isopentenyl-Diphosphate, EC 2.5.1.31
   7 Isopentenyldiphosphate + trans,trans,cis-Geranylgeranyl diphosphate => 7 PPi + 7 H+ + Bactoprenyl diphosphate  (cytosol)
   Genes: gvg:HMPREF0421_20508

4. (2E,6E)-farnesyl diphosphate synthase, EC 2.5.1.10
   Geranyldiphosphate + Isopentenyldiphosphate => Farnesyldiphosphate + PPi + H+  (cytosol)
   Genes: gvg:HMPREF0421_20604

5. Trans,Trans-Farnesyl-Diphosphate:Isopentenyl-Diphosphate Farnesyltranstransferase, EC 2.5.1.29
   Isopentenyldiphosphate + Farnesyldiphosphate => Geranylgeranyl diphosphate + PPi + H+  (cytosol)
   Genes: gvg:HMPREF0421_20604

6. (2E,6E)-farnesyl diphosphate synthetase, EC 2.5.1.1
   DMAPP + Isopentenyldiphosphate => PPi + H+ + Geranyldiphosphate  (cytosol)
   Genes: gvg:HMPREF0421_20604

7. Isopentenylpyrophosphate Isomerase, EC 5.3.3.2
   Isopentenyldiphosphate <=> DMAPP  (cytosol)
   Genes: gvg:HMPREF0421_21151

8. (E)-4-hydroxy-3-methylbut-2-en-1-yl diphosphate reductase, EC 1.17.1.2
   1-Hydroxy-2-methyl-2-butenyl 4-diphosphate + NADH + H+ => H2O + NAD + DMAPP  (cytosol)
   Genes: tfr:BR63_04245

9. (E)-4-hydroxy-3-methylbut-2-en-1-yl diphosphate reductase, EC 1.17.1.2
   NADPH + H+ + 1-Hydroxy-2-methyl-2-butenyl 4-diphosphate => H2O + NADP + Isopentenyldiphosphate  (cytosol)
   Genes: tfr:BR63_04245

Genes: gvg:HMPREF0421_21108, gvg:HMPREF0421_20508, gvh:HMPREF9231_0384, gvg:HMPREF0421_20604, tfr:BR63_04245, gvg:HMPREF0421_21151

Subsystem: Terpenoid backbone biosynthesis